Path2Models BMID000000141632: Toluene degradation
Organism: Vibrio fischeri (strain ATCC 700601 / ES114)
1 reaction and 1 gene.
The model assigns no subsystems; reactions are grouped by the KEGG pathway of their KEGG reaction, so a group may be only a fragment of its pathway. Arrows are two-way because the pipeline did not curate directions.

1. Toluene,NADPH:oxogen oxidoreductase (3-hydroxylating), EC 1.14.13.-
   H2O + 3-phenylphenol + NADP(+) ⇌ H(+) + dioxygen + NADPH + toluene  (intracellular)
   Genes: tolQ [VF_0958]